One subsystem of Path2Models BMID000000142800, a genome-scale metabolic model of Dehalobacter sp. CF: 11 reactions and 8 genes.
The model assigns no subsystems; reactions are grouped by the KEGG pathway of their KEGG reaction, so a group may be only a fragment of its pathway. Arrows are two-way because the pipeline did not curate directions.

1. sn-Glycerol-3-phosphate:NAD+ 2-oxidoreductase, EC 1.1.1.261, 1.1.1.8, 1.1.1.94
   H(+) + NADH(2-) + glycerone phosphate <=> sn-glycerol 3-phosphate(2-) + NAD(+)  (intracellular)
   Genes: DCF50_p1044
   KEGG R00842

2. acyl-CoA:sn-glycerol-3-phosphate 1-O-acyltransferase, EC 2.3.1.15
   CoA + 1-acyl-sn-glycerol 3-phosphate <=> acyl-CoA + sn-glycerol 3-phosphate(2-)  (intracellular)
   Genes: DCF50_p1045 or DCF50_p2162
   KEGG R00851

3. acyl-CoA:1-acyl-sn-glycerol-3-phosphate 2-O-acyltransferase, EC 2.3.1.51
   a 1,2-diacylglycerol-3-phosphate + CoA <=> 1-acyl-sn-glycerol 3-phosphate + acyl-CoA  (intracellular)
   Genes: DCF50_p1050
   KEGG R02241

4. sn-Glycerol-3-phosphate:NADP+ 2-oxidoreductase, EC 1.1.1.261, 1.1.1.94
   H(+) + NADPH + glycerone phosphate <=> NADP(+) + sn-glycerol 3-phosphate(2-)  (intracellular)
   Genes: DCF50_p1044
   KEGG R00844

5. CDP-diacylglycerol:sn-glycerol-3-phosphate 3-phosphatidyltransferase, EC 2.7.8.5
   H(+) + CMP + 3-(3-sn-phosphatidyl)-sn-glycerol 1-phosphate <=> a CDP-diacylglycerol + sn-glycerol 3-phosphate(2-)  (intracellular)
   Genes: DCF50_p375
   KEGG R01801

6. CTP:phosphatidate cytidyltransferase, EC 2.7.7.41
   H(+) + diphosphate(3-) + a CDP-diacylglycerol <=> H(+) + a 1,2-diacylglycerol-3-phosphate + CTP(3-)  (intracellular)
   Genes: DCF50_p2096
   KEGG R01799

7. ATP:1,2-diacylglycerol 3-phosphotransferase, EC 2.7.1.107
   H(+) + a 1,2-diacylglycerol-3-phosphate + ADP <=> ATP + 1,2-diacyl-sn-glycerol  (intracellular)
   Genes: DCF50_p2551
   KEGG R02240

8. 1,2-diacyl-sn-glycerol 3-phosphate phosphohydrolase, EC 3.1.3.4, 3.1.3.81
   1,2-diacyl-sn-glycerol + phosphate <=> a 1,2-diacylglycerol-3-phosphate + H2O  (intracellular)
   Genes: DCF50_p2551
   KEGG R02239

9. CTP:1,2-diacyl-sn-glycerol 3-phosphotransferase, EC 2.7.1.174
   H(+) + a 1,2-diacylglycerol-3-phosphate + CDP <=> 1,2-diacyl-sn-glycerol + CTP(3-)  (intracellular)
   Genes: DCF50_p2551
   KEGG R09944

10. CDP-diacylglycerol:phosphatidylglycerol 3-phosphatidyltransferase, EC 2.7.8.-, 2.7.8.5
   H(+) + CMP + a cardiolipin <=> a CDP-diacylglycerol + sn-glycerol 3-phosphate(2-)  (intracellular)
   Genes: DCF50_p1064
   KEGG R02030

11. R07390, EC 2.7.8.-
   alditol + a cardiolipin <=> 2 sn-glycerol 3-phosphate(2-)  (intracellular)
   Genes: DCF50_p1064
   KEGG R07390

Genes: DCF50_p1050, DCF50_p1045, DCF50_p2162, DCF50_p2551, DCF50_p1044, DCF50_p2096, DCF50_p375, DCF50_p1064

Subsystem: Glycerophospholipid metabolism